A KEGG organism pathway
Organism: Microbacterium sp. che218 (Prokaryotes > Bacteria > Actinomycetota > Microbacterium)
Genes are placed on KEGG's reference pathway by orthology. The organism may not use every step.
Only part of this genome's gene assignments is listed here.

Reaction sequence 1:
1. ADP => dADP. dADP + Thioredoxin disulfide + H2O <=> Thioredoxin + ADP (R02017, EC 1.17.4.1). Catalysed by ribonucleoside-diphosphate reductase alpha chain: nrdE (CHE218_32790); ribonucleoside-diphosphate reductase beta chain: nrdF (CHE218_32800).
2. dADP <=> dATP. ATP + dADP <=> ADP + dATP (R01137, EC 2.7.4.6). Catalysed by nucleoside-diphosphate kinase: ndk (CHE218_03890).
3. New starting compound: GDP => dGDP. dGDP + Thioredoxin disulfide + H2O <=> GDP + Thioredoxin (R02019, EC 1.17.4.1). Catalysed by ribonucleoside-diphosphate reductase alpha chain: nrdE; ribonucleoside-diphosphate reductase beta chain: nrdF.
4. dGDP <=> dGTP. ATP + dGDP <=> ADP + dGTP (R01857, EC 2.7.4.6). Catalysed by nucleoside-diphosphate kinase: ndk.
5. New starting compound: CDP => dCDP. dCDP + Thioredoxin disulfide + H2O <=> Thioredoxin + CDP (R02024, EC 1.17.4.1). Catalysed by ribonucleoside-diphosphate reductase alpha chain: nrdE; ribonucleoside-diphosphate reductase beta chain: nrdF.
6. dCDP <=> dCTP. ATP + dCDP <=> ADP + dCTP (R02326, EC 2.7.4.6). Catalysed by nucleoside-diphosphate kinase: ndk.
7. New starting compound: UDP <=> dUDP. dUDP + Thioredoxin disulfide + H2O <=> Thioredoxin + UDP (R02018, EC 1.17.4.1). Catalysed by ribonucleoside-diphosphate reductase alpha chain: nrdE; ribonucleoside-diphosphate reductase beta chain: nrdF.
8. dUDP <=> dUTP. ATP + dUDP <=> ADP + dUTP (R02331, EC 2.7.4.6). Catalysed by nucleoside-diphosphate kinase: ndk.

Reaction sequence 2 (genes listed for only part of it):
1. UDP <=> dUDP. Reaction R02018 (nrdE, nrdF), as in step 7 of reaction sequence 1.
2. dUDP <=> dUTP. Reaction R02331 (ndk), as in step 8 of reaction sequence 1.
3. dUTP => dUMP. dUTP + H2O <=> dUMP + Diphosphate (R02100, EC 3.6.1.23). Catalysed by dUTP diphosphatase: dut (CHE218_05140).
4. dUMP => dTMP. Reaction R02101 or R06613.
5. dTMP => dTDP. Reaction R02094.
6. dTDP <=> dTTP. ATP + dTDP <=> ADP + dTTP (R02093, EC 2.7.4.6). Catalysed by nucleoside-diphosphate kinase: ndk.

Reaction sequence 3 (genes listed for only part of it):
1. IMP => N6-(1,2-Dicarboxyethyl)-AMP. Reaction R01135.
2. N6-(1,2-Dicarboxyethyl)-AMP => AMP. N6-(1,2-Dicarboxyethyl)-AMP <=> Fumarate + AMP (R01083, EC 4.3.2.2). Catalysed by adenylosuccinate lyase: purB (CHE218_21720).
3. AMP <=> ADP. Reaction R00127 or R00333.
4. ADP <=> ATP. ATP + NDP <=> ADP + Nucleoside triphosphate (R00331, EC 2.7.4.6). Catalysed by nucleoside-diphosphate kinase: ndk.

Reaction sequence 4 (genes listed for only part of it):
1. UMP <=> UDP. ATP + UMP <=> ADP + UDP (R00158, EC 2.7.4.22). Catalysed by uridylate kinase: pyrH (CHE218_03020).
2. UDP <=> UTP. ATP + UDP <=> ADP + UTP (R00156, EC 2.7.4.6). Catalysed by nucleoside-diphosphate kinase: ndk.
3. UTP => CTP. Reaction R00571 or R00573.
4. CTP <=> CDP. ATP + CDP <=> ADP + CTP (R00570, EC 2.7.4.6). Catalysed by nucleoside-diphosphate kinase: ndk.

Further reactions:
* GDP <=> GTP. ATP + GDP <=> ADP + GTP (R00330, EC 2.7.4.6). Catalysed by nucleoside-diphosphate kinase: ndk.
* Hypoxanthine => IMP. IMP + Diphosphate <=> Hypoxanthine + 5-Phospho-alpha-D-ribose 1-diphosphate (R01132, EC 2.4.2.8). Catalysed by hypoxanthine phosphoribosyltransferase: hpt (CHE218_17350).
* dGTP => Deoxyguanosine. dGTP + H2O <=> Deoxyguanosine + Triphosphate (R01856, EC 3.1.5.1). Catalysed by dGTPase: dgt (CHE218_26960).
* Guanine => GMP. GMP + Diphosphate <=> Guanine + 5-Phospho-alpha-D-ribose 1-diphosphate (R01229, EC 2.4.2.8). Catalysed by hypoxanthine phosphoribosyltransferase: hpt.
* Cytosine => Uracil. Cytosine + H2O <=> Uracil + Ammonia (R00974, EC 3.5.4.1). Catalysed by cytosine/creatinine deaminase: CHE218_18540.
* Uracil => UMP. UMP + Diphosphate <=> Uracil + 5-Phospho-alpha-D-ribose 1-diphosphate (R00966, EC 2.4.2.9). Catalysed by uracil phosphoribosyltransferase: upp (CHE218_27570); pyrimidine operon attenuation protein / uracil phosphoribosyltransferase: pyrR (CHE218_05990).
* CMP <=> CDP. ATP + CMP <=> ADP + CDP (R00512, EC 2.7.4.25). Catalysed by CMP/dCMP kinase: cmk (CHE218_09590).
* dCMP <=> dCDP. ATP + dCMP <=> ADP + dCDP (R01665, EC 2.7.4.25). Catalysed by CMP/dCMP kinase: cmk.
* dCTP => dUTP. dCTP + H2O <=> dUTP + Ammonia (R02325, EC 3.5.4.13). Catalysed by dCTP deaminase: dcd (CHE218_22780).
* Xanthine => Xanthosine 5'-phosphate. Xanthosine 5'-phosphate + Diphosphate <=> Xanthine + 5-Phospho-alpha-D-ribose 1-diphosphate (R02142, EC 2.4.2.8). Catalysed by hypoxanthine phosphoribosyltransferase: hpt.
* XTP => Xanthosine 5'-phosphate. XTP + H2O <=> Xanthosine 5'-phosphate + Diphosphate (R02720, EC 3.6.1.66). Catalysed by XTP/dITP diphosphohydrolase: rdgB (CHE218_01840).
* dIDP <=> dITP. ATP + dIDP <=> ADP + dITP (R03530, EC 2.7.4.6). Catalysed by nucleoside-diphosphate kinase: ndk.
* dITP => 2'-Deoxyinosine 5'-phosphate. dITP + H2O <=> 2'-Deoxyinosine 5'-phosphate + Diphosphate (R03531, EC 3.6.1.66). Catalysed by XTP/dITP diphosphohydrolase: rdgB.
* IDP <=> ITP. ATP + IDP <=> ADP + ITP (R00722, EC 2.7.4.6). Catalysed by nucleoside-diphosphate kinase: ndk.

Name of this pathway: Nucleotide metabolism - Microbacterium sp. che218
KEGG pathway micm01232
Class: Pathway map

Modules complete in this genome:
* Adenine ribonucleotide biosynthesis, IMP => ADP,ATP (M00049)
* Deoxyribonucleotide biosynthesis, ADP/GDP/CDP/UDP => dATP/dGTP/dCTP/dUTP (M00053)
* Pyrimidine deoxyribonucleotide biosynthesis, UDP => dTTP (M00938)
